One subsystem of EMBL GEMs Rhodococcus hoagii 103S, a genome-scale metabolic model of Rhodococcus hoagii 103S: 6 reactions and 4 genes.
The model file names no subsystems; reactions are grouped by the subsystem or pathway that their identifiers have in BiGG, VMH, KEGG or MetaCyc, so a group may be only a fragment of its pathway.

- L-Lysine + O2 => CO2 + H+ + H2O + 5-Aminopentanamide in the cytosol. Lysine oxygenase (EC 1.13.12.2), no gene assigned.
- H2O + 5-Aminopentanamide => 5-Aminopentanoate + Ammonia in the cytosol. APENTAMAH (EC 3.5.1.30), no gene assigned.
- 2-Oxoglutarate + 5-Aminopentanoate <=> L-Glutamate + 5-Oxopentanoate in the cytosol. 5-aminopentanoate:2-oxoglutarate aminotransferase (EC 2.6.1.48), no gene assigned.
- H2O + NAD+ + 5-Oxopentanoate => 2 H+ + NADH + Glutarate in the cytosol. Glutarate-semialdehyde:NAD+ oxidoreductase (EC 1.2.1.20), encoded by WP_005514750.1 or WP_013415164.1 or WP_013416155.1.
- ATP + CoA + Glutarate => ADP + Phosphate + Glutaryl-CoA in the cytosol. Glutaryl-CoA synthetase (EC 6.2.1.6), no gene assigned.
- FAD + H+ + Glutaryl-CoA => Crotonoyl-CoA + CO2 + FADH2 in the cytosol. Glutaryl-CoA dehydrogenase (citosol) (EC 1.3.99.7), encoded by WP_013414601.1.

Subsystem: Lysine metabolism